AGORA2 Yersinia pseudotuberculosis IP 32953: Bile acid metabolism
Organism: Yersinia pseudotuberculosis IP 32953
3 reactions and 2 genes.

- Glycodeoxycholic Acid + H2O => deoxycholic acid + Glycine + H+ in the periplasm. Glycodeoxycholate hydrolysis by bile salt hydrolase (EC 3.5.1.24), periplasmatic, no gene assigned.
- 3alpha,7alpha,12alpha,24-Tetrahydroxy-5beta-cholestanoyl-CoA + NAD+ <=> 3alpha,7alpha,12alpha-trihydroxy-24-oxo-5beta-cholestan-26-oyl-CoA(4-) + H+ + NADH in the cytosol. rxn03289, encoded by BZ17_RS20955 or BZ17_RS12340.
- H2O + Taurodeoxycholic acid => deoxycholic acid + Taurine in the periplasm. Taurodeoxycholate hydrolysis by bile salt hydrolase (EC 3.5.1.24), periplasmatic, no gene assigned.

Genes: BZ17_RS20955, BZ17_RS12340